# Homologous recombination - Sphingomonas sp. LK11
KEGG pathway splk03440
Organism: Sphingomonas sp. LK11 (Prokaryotes > Bacteria > Alphaproteobacteria > Sphingomonas)
Projected from a reference pathway through KEGG orthologs, so not all of it need apply to this organism.
Class: Genetic Information Processing > Replication and repair

Homologous recombination (HR) is essential for the accurate repair of DNA double-strand breaks (DSBs), potentially lethal lesions. HR takes place in the late S-G2 phase of the cell cycle and involves the generation of a single-stranded region of DNA, followed by strand invasion, formation of a Holliday junction, DNA synthesis using the intact strand as a template, branch migration and resolution. It is investigated that RecA/Rad51 family proteins play a central role. The breast cancer susceptibility protein Brca2 and the RecQ helicase BLM (Bloom syndrome mutated) are tumor suppressors that maintain genome integrity, at least in part, through HR.

[Genes]
- AV944_07355: single-stranded-DNA-specific exonuclease RecJ [K07462; EC 3.1.-.-]
- AV944_01835: single-stranded DNA-binding protein [K03111]
- AV944_01125: DNA replication/repair protein RecF [K03629]
- AV944_15695: DNA repair protein RecO [K03584]
- AV944_11510: recombination protein RecR [K06187]
- AV944_12120: DNA recombination/repair protein RecA [K03553]
- AV944_02700: DNA polymerase I [K02335; EC 2.7.7.7]
- AV944_16145: Holliday junction ATP-dependent DNA helicase RuvA [K03550]
- AV944_16135: ATP-dependent DNA helicase RuvB [K03551; EC 5.6.2.4]
- AV944_16155: crossover junction endodeoxyribonuclease RuvC [K01159; EC 3.1.21.10]
- AV944_12490: ATP-dependent DNA helicase RecG [K03655; EC 5.6.2.4]
- AV944_12165: DNA polymerase III subunit alpha [K02337; EC 2.7.7.7]
- AV944_01130: DNA polymerase III subunit beta [K02338; EC 2.7.7.7]
- AV944_13745: DNA polymerase III subunit gamma/tau [K02343; EC 2.7.7.7]
- AV944_02460: DNA polymerase III subunit delta [K02340; EC 2.7.7.7]
- AV944_08735: DNA polymerase [K02341; EC 2.7.7.7]
- AV944_16865: hypothetical protein [K02342; EC 2.7.7.7]
- AV944_02320: DNA polymerase III subunit epsilon [K02342; EC 2.7.7.7]
- AV944_11405: DNA polymerase III subunit chi [K02339; EC 2.7.7.7]
- AV944_05360: primosomal protein N' [K04066; EC 5.6.2.4]
